dTDP-L-rhamnose biosynthesis in an organism or community that the file does not name
Subsystem of filtered-Reactions.tbl (DriesClose/Validation-PaRMMoSaHN), a genome-scale metabolic model of an organism or community that the file does not name. It holds 9 reactions and 7 genes.

- Glucose-1-phosphate ⇌ D-glucose-6-phosphate in the cytosol. alpha-D-Glucose 1-phosphate 1,6-phosphomutase (EC 5.4.2.2, 2.7.5.1), encoded by OCPOBL_27565. KEGG R08639; MetaNetX MNXR102548.
- Ribose 1-phosphate ⇌ ribose-5-phosphate in the cytosol. D-Ribose 1,5-phosphomutase (EC 5.4.2.7, 2.7.5.6), encoded by OCPOBL_01115 or OCPOBL_11070 or OCPOBL_15870 or OCPOBL_27565. MetaNetX MNXR106810.
- Glucose-1-phosphate + TTP ⇌ PPi + dTDPglucose in the cytosol. dTTP:alpha-D-glucose-1-phosphate thymidylyltransferase (EC 2.7.7.24), encoded by OCPOBL_05420. KEGG R02328; MetaNetX MNXR99846.
- dTDPglucose → H2O + dTDP-4-oxo-6-deoxy-D-glucose in the cytosol. dTDPglucose 4,6-hydro-lyase (EC 4.2.1.46), encoded by OCPOBL_05405. KEGG R06513; MetaNetX MNXR104761.
- NADP + dTDP-rhamnose ⇌ H+ + NADPH + dTDP-4-oxo-L-rhamnose in the cytosol. dTDP-6-deoxy-L-mannose:NADP+ 4-oxidoreductase (EC 1.1.1.133), encoded by OCPOBL_05415. KEGG R02777; MetaNetX MNXR104760.
- alpha-D-Hexose 1-phosphate ⇌ alpha-D-Hexose 6-phosphate in the cytosol. alpha-D-Hexose 1-phosphate 1,6-phosphomutase (EC 5.4.2.2, 2.7.5.1), encoded by OCPOBL_27565. KEGG R03319; MetaNetX MNXR108091.
- NADP + GDP-L-rhamnose ⇌ H+ + NADPH + GDP-4-oxo-L-rhamnose in the cytosol. dTDP-6-deoxy-L-mannose:NADP+ 4-oxidoreductase (EC 1.1.1.133), encoded by OCPOBL_05415.
- Glucose-1-phosphate ⇌ beta-D-Glucose 6-phosphate in the cytosol. alpha-D-glucose 1,6-phosphomutase (EC 5.4.2.2, 2.7.5.1), encoded by OCPOBL_27565.
- Ribose 1-phosphate ⇌ alpha-D-Ribose 5-phosphate in the cytosol. D-Ribose 1,5-phosphomutase (EC 5.4.2.7, 2.7.5.6), encoded by OCPOBL_01115 or OCPOBL_11070 or OCPOBL_15870 or OCPOBL_27565.

Genes: OCPOBL_27565, OCPOBL_01115, OCPOBL_11070, OCPOBL_15870, OCPOBL_05420, OCPOBL_05405, OCPOBL_05415